One subsystem of 28133.90 (emmamglass/PATHGENN), a genome-scale metabolic model of Prevotella nigrescens: 8 reactions and 13 genes.
The model file names no subsystems; reactions are grouped by the subsystem or pathway that their identifiers have in BiGG, VMH, KEGG or MetaCyc, so a group may be only a fragment of its pathway.
The model names genes by KEGG entries, such as pit:PIN17_A0425. These are probably homologs, not this organism's own genes.

reaction | equation | compartment | EC | gene rule | PMID
1-Deoxy-D-Xylulose-5-Phosphate Synthase | Glyceraldehyde3-phosphate + Pyruvate + H+ → 1-deoxy-D-xylulose5-phosphate + CO2 | cytosol | 2.2.1.7 | pit:PIN17_A0425 | -
Hydroxymethylpyrimidine Kinase (Phosphorylating) | Toxopyrimidine + ATP ⇌ ADP + H+ + 4-Amino-5-phosphomethyl-2-methylpyrimidine | cytosol | 2.7.1.49 | pit:PIN17_A0736 or pdn:HMPREF9137_0302 or pit:PIN17_A0611 | -
Hydroxymethylpyrimidine Phosphokinase | 4-Amino-5-phosphomethyl-2-methylpyrimidine + ATP ⇌ ADP + 4-Amino-2-methyl-5-diphosphomethylpyrimidine | cytosol | 2.7.4.7 | pit:PIN17_A0736 or pdn:HMPREF9137_0302 or pit:PIN17_A0611 | -
Tmp-Ppase | 4-Methyl-5--2-phosphoethyl-thiazole + 4-Amino-2-methyl-5-diphosphomethylpyrimidine + H+ ⇌ Thiamine phosphate + PPi | cytosol | 2.5.1.3 | pit:PIN17_A0610 or pit:PIN17_A1631 or pit:PIN17_A0607 | -
ATP:thiamin-phosphate phosphotransferase | ATP + Thiamine phosphate → TPP + ADP | cytosol | 2.7.4.16 | pit:PIN17_A1801 | -
Thiamin Diphosphate Phosphohydrolase | H2O + TPP ⇌ Phosphate + H+ + Thiamine phosphate | cytosol | 3.6.1.15 | psuu:Psuf_007680 or has:Halsa_1573 or pit:PIN17_A0065 | -
Rxnqt-4191.D | H2O + Thiamine phosphate → Thiamin + Phosphate + H+ | cytosol | 3.1.3.-, 3.1.3.100, 3.1.3.2 | llm:llmg_1854 or psuu:Psuf_007680 or has:Halsa_1573 or pit:PIN17_A0065 | -
Thiamine Pyrophosphokinase | ATP + Thiamin ⇌ AMP + TPP + H+ | cytosol | 2.7.6.2 | pit:PIN17_A1876 | -

Subsystem: Thiamine metabolism